AGORA2 Helicobacter pylori NAK7: Fatty acid oxidation
Organism: Helicobacter pylori NAK7
9 reactions and 6 genes.
Reactions are grouped by the subsystem they have in other AGORA2 strains.

1. acetyl-CoA C-acyltransferase (butanoyl-CoA) (r) (ACACT2r), EC 2.3.1.16
   Acetyl-CoA + Butanoyl-CoA <=> 3-Oxohexanoyl-CoA + CoA  (cytoplasm)
   Genes: H047_RS0107200 or WP_024112777.1 or H047_RS0107200

2. acetyl-CoA C-acyltransferase (hexanoyl-CoA) (r) (ACACT3r), EC 2.3.1.16
   Acetyl-CoA + Hexanoyl-CoA (n-C6:0CoA) <=> 3-Oxooctanoyl-CoA + CoA  (cytoplasm)
   Genes: H047_RS0107200

3. acetyl-CoA C-acyltransferase (octanoyl-CoA) (r) (ACACT4r), EC 2.3.1.16
   Acetyl-CoA + Octanoyl-CoA (n-C8:0CoA) <=> 3-Oxodecanoyl-CoA + CoA  (cytoplasm)
   Genes: H047_RS0107200

4. acetyl-CoA C-acyltransferase (decanoyl-CoA) (r) (ACACT5r), EC 2.3.1.16
   Acetyl-CoA + Decanoyl-CoA (n-C10:0CoA) <=> 3-Oxododecanoyl-CoA + CoA  (cytoplasm)
   Genes: H047_RS0107200

5. acetyl-CoA C-acyltransferase (dodecanoyl-CoA) (r) (ACACT6r), EC 2.3.1.16
   Acetyl-CoA + Dodecanoyl-CoA (n-C12:0CoA) <=> 3-Oxotetradecanoyl-CoA + CoA  (cytoplasm)
   Genes: H047_RS0107200

6. acetyl-CoA C-acyltransferase (tetradecanoyl-CoA) (r) (ACACT7r), EC 2.3.1.16
   Acetyl-CoA + Tetradecanoyl-CoA (n-C14:0CoA) <=> 3-oxopalmitoyl-CoA(4-) + CoA  (cytoplasm)
   Genes: H047_RS0107200

7. O-Acylcarnitine acylhydrolase (ACAH)
   H2O + O-Acylcarnitine <=> R total + L-Carnitine + H+  (cytoplasm)
   Genes: WP_024112602.1

8. Acetyl Coenzyme A Carboxylase (ACCOAC), EC 6.4.1.2
   Acetyl-CoA + ATP + Bicarbonate => ADP + H+ + Malonyl-CoA + phosphate  (cytoplasm)
   Genes: WP_024113952.1

9. Acetyl Coenzyme A Acp Transacylase (ACOATA), EC 2.3.1.38
   acyl carrier protein + Acetyl-CoA <=> Acetyl-ACP + CoA  (cytoplasm)
   Genes: H047_RS0103570 and H047_RS0105440